One subsystem of Achromobacter xylosoxidans EHD_G1410 (cristalzucsd/Achromobacter_xylosoxidans), a genome-scale metabolic model of Achromobacter xylosoxidans: 40 reactions and 3 genes.
The model file names no subsystems; reactions are grouped by the subsystem or pathway that their identifiers have in BiGG, VMH, KEGG or MetaCyc, so a group may be only a fragment of its pathway.

- Periplasmic protein disulfide isomerase I (reduced) [periplasm] + Ubiquinone-8 [cytoplasm] -> Ubiquinol-8 [cytoplasm] + Periplasmic protein disulfide isomerase I (oxidized) [periplasm]. DsbA protein reoxidation reaction (aerobic), encoded by fig|222.366.peg.4556 and fig|222.366.peg.1002. MetaNetX MNXR97791.
- Gamma-glutamyl-gamma aminobutyric acid [extracellular] <-> Gamma-glutamyl-gamma aminobutyric acid [periplasm]. gg4abut transport via diffusion, no gene assigned.
- Gamma-glutamyl-gamma aminobutyric acid [periplasm] <-> Gamma-glutamyl-gamma aminobutyric acid [cytoplasm]. gg4abut transport via diffusion, no gene assigned.
- N-Acetyl-L-glutamate [extracellular] <-> N-Acetyl-L-glutamate [periplasm]. acglu transport via diffusion, no gene assigned.
- N-Acetyl-L-glutamate [periplasm] <-> N-Acetyl-L-glutamate [cytoplasm]. acglu transport via diffusion, no gene assigned.
- 2 H+ [cytoplasm] + Ammonium [periplasm] + Ubiquinol-8 [cytoplasm] + O2 [periplasm] -> H2O [periplasm] + 3 H+ [periplasm] + Ubiquinone-8 [cytoplasm] + Hydroxylamine [periplasm]. Ammonia monooxygenase, encoded by fig|222.366.peg.1160.
- Hydroxylamine [periplasm] -> Hydroxylamine [cytoplasm]. Hydroxylamine transport via diffusion, no gene assigned.
- D-Glutamate [extracellular] <-> D-Glutamate [periplasm]. glu__D transport via diffusion, no gene assigned.
- D-Glutamate [periplasm] <-> D-Glutamate [cytoplasm]. glu__D transport via diffusion, no gene assigned.
- Hydroxylamine [extracellular] -> Hydroxylamine [periplasm]. Hydroxylamine transport via diffusion, no gene assigned.
- ATP [cytoplasm] + H2O [cytoplasm] + Gly asp L [extracellular] -> H+ [cytoplasm] + ADP [cytoplasm] + Phosphate [cytoplasm] + Gly asp L [periplasm]. Dipeptide transport via ABC system gly asp, no gene assigned.
- Gly asp L [periplasm] -> Gly asp L [cytoplasm]. Dipeptide transport via diffusion, no gene assigned.
- ATP [cytoplasm] + H2O [cytoplasm] + Gly glu L [extracellular] -> H+ [cytoplasm] + ADP [cytoplasm] + Phosphate [cytoplasm] + Gly glu L [periplasm]. Dipeptide transport via ABC system gly glu, no gene assigned.
- Gly glu L [periplasm] -> Gly glu L [cytoplasm]. Dipeptide transport via diffusion, no gene assigned.
- ATP [cytoplasm] + H2O [cytoplasm] + L alanylglycine [extracellular] -> H+ [cytoplasm] + ADP [cytoplasm] + Phosphate [cytoplasm] + L alanylglycine [periplasm]. Dipeptide transport via ABC system ala gly, no gene assigned.
- L alanylglycine [periplasm] -> L alanylglycine [cytoplasm]. L_alagly transport via diffusion, no gene assigned.
- ATP [cytoplasm] + H2O [cytoplasm] + Gly pro L [extracellular] -> H+ [cytoplasm] + ADP [cytoplasm] + Phosphate [cytoplasm] + Gly pro L [periplasm]. Dipeptide transport via ABC system gly pro L, no gene assigned.
- Gly pro L [periplasm] -> Gly pro L [cytoplasm]. gly_pro__L transport via diffusion, no gene assigned.
- ATP [cytoplasm] + H2O [cytoplasm] + Ala L asp L [extracellular] -> H+ [cytoplasm] + ADP [cytoplasm] + Phosphate [cytoplasm] + Ala L asp L [periplasm]. Dipeptide transport via ABC system ala asp, no gene assigned.
- Ala L asp L [periplasm] -> Ala L asp L [cytoplasm]. ala_L_asp__L transport via diffusion, no gene assigned.
- ATP [cytoplasm] + H2O [cytoplasm] + Ala Gln [extracellular] -> H+ [cytoplasm] + ADP [cytoplasm] + Phosphate [cytoplasm] + Ala Gln [periplasm]. Dipeptide transport via ABC system ala gln, no gene assigned.
- Ala Gln [periplasm] -> Ala Gln [cytoplasm]. ala_L_gln__L transport via diffusion, no gene assigned.
- ATP [cytoplasm] + H2O [cytoplasm] + Ala L glu L [extracellular] -> H+ [cytoplasm] + ADP [cytoplasm] + Phosphate [cytoplasm] + Ala L glu L [periplasm]. Dipeptide transport via ABC system ala glu, no gene assigned.
- Ala L glu L [periplasm] -> Ala L glu L [cytoplasm]. ala_L_glu__L transport via diffusion, no gene assigned.
- ATP [cytoplasm] + H2O [cytoplasm] + Ala His [extracellular] -> H+ [cytoplasm] + ADP [cytoplasm] + Phosphate [cytoplasm] + Ala His [periplasm]. Dipeptide transport via ABC system ala his, no gene assigned.
- Ala His [periplasm] -> Ala His [cytoplasm]. ala_L_his__L transport via diffusion, no gene assigned.
- ATP [cytoplasm] + H2O [cytoplasm] + Ala Leu [extracellular] -> H+ [cytoplasm] + ADP [cytoplasm] + Phosphate [cytoplasm] + Ala Leu [periplasm]. Dipeptide transport via ABC system ala leu, no gene assigned.
- Ala Leu [periplasm] -> Ala Leu [cytoplasm]. ala_L_leu__L transport via diffusion, no gene assigned.
- ATP [cytoplasm] + H2O [cytoplasm] + Ala L Thr L [extracellular] -> H+ [cytoplasm] + ADP [cytoplasm] + Phosphate [cytoplasm] + Ala L Thr L [periplasm]. Dipeptide transport via ABC system ala thr, no gene assigned.
- Ala L Thr L [periplasm] -> Ala L Thr L [cytoplasm]. ala_L_Thr__L transport via diffusion, no gene assigned.
- ATP [cytoplasm] + H2O [cytoplasm] + Gly asn L [extracellular] -> H+ [cytoplasm] + ADP [cytoplasm] + Phosphate [cytoplasm] + Gly asn L [periplasm]. Dipeptide transport via ABC system gly asn, no gene assigned.
- Gly asn L [periplasm] -> Gly asn L [cytoplasm]. gly_asn__L transport via diffusion, no gene assigned.
- ATP [cytoplasm] + H2O [cytoplasm] + Gly Gln [extracellular] -> H+ [cytoplasm] + ADP [cytoplasm] + Phosphate [cytoplasm] + Gly Gln [periplasm]. Dipeptide transport via ABC system gly gln, no gene assigned.
- Gly Gln [periplasm] -> Gly Gln [cytoplasm]. gly_gln__L transport via diffusion, no gene assigned.
- ATP [cytoplasm] + H2O [cytoplasm] + Gly Met [extracellular] -> H+ [cytoplasm] + ADP [cytoplasm] + Phosphate [cytoplasm] + Gly Met [periplasm]. Dipeptide transport via ABC system gly met, no gene assigned.
- Gly Met [periplasm] -> Gly Met [cytoplasm]. gly_met__L transport via diffusion, no gene assigned.
- ATP [cytoplasm] + H2O [cytoplasm] + Met L ala L [extracellular] -> H+ [cytoplasm] + ADP [cytoplasm] + Phosphate [cytoplasm] + Met L ala L [periplasm]. Dipeptide transport via ABC system met ala, no gene assigned.
- Met L ala L [periplasm] -> Met L ala L [cytoplasm]. met_L_ala__L transport via diffusion, no gene assigned.
- 2 H+ [cytoplasm] + Ubiquinol-8 [cytoplasm] + 2 oxidized cytochrome c [periplasm] -> 4 H+ [periplasm] + Ubiquinone-8 [cytoplasm] + 2 reduced cytochrome c [periplasm]. Cytochrome bc1 complex III, no gene assigned.
- 4 H+ [cytoplasm] + 0.5 O2 [cytoplasm] + 2 reduced cytochrome c [periplasm] -> 2 H+ [periplasm] + H2O [cytoplasm] + 2 oxidized cytochrome c [periplasm]. Cytochrome c oxidase terminal oxidase, no gene assigned.

Genes: fig|222.366.peg.4556, fig|222.366.peg.1002, fig|222.366.peg.1160

Subsystem: Transport